SRR9206143.asm1 (Gibbons-Lab/2021_microbiome_course_data): Transport, Inner Membrane (part 2 of 2)
Organism: an organism or community that the file does not name
220 reactions and 80 genes.
The model file names no subsystems; reactions are grouped by the subsystem or pathway that their identifiers have in BiGG, VMH, KEGG or MetaCyc, so a group may be only a fragment of its pathway.

119. Phosphatidate transport via ABC system (n-C14:1, periplasm)
   ATP [cytosol] + H2O [cytosol] + 1,2-ditetradec-7-enoyl-sn-glycerol 3-phosphate [cytosol] -> ADP [cytosol] + H+ [cytosol] + 1,2-ditetradec-7-enoyl-sn-glycerol 3-phosphate [periplasm] + Phosphate [cytosol]
   Genes: k141_65_52

120. Phosphatidate transport via ABC system (n-C16:0, periplasm)
   ATP [cytosol] + H2O [cytosol] + 1,2-dihexadecanoyl-sn-glycerol 3-phosphate [cytosol] -> ADP [cytosol] + H+ [cytosol] + 1,2-dihexadecanoyl-sn-glycerol 3-phosphate [periplasm] + Phosphate [cytosol]
   Genes: k141_65_52

121. Phosphatidate transport via ABC system (n-C16:1, periplasm)
   ATP [cytosol] + H2O [cytosol] + 1,2-dihexadec-9-enoyl-sn-glycerol 3-phosphate [cytosol] -> ADP [cytosol] + H+ [cytosol] + 1,2-dihexadec-9-enoyl-sn-glycerol 3-phosphate [periplasm] + Phosphate [cytosol]
   Genes: k141_65_52

122. Phosphatidate transport via ABC system (n-C18:0, periplasm)
   ATP [cytosol] + H2O [cytosol] + 1,2-dioctadecanoyl-sn-glycerol 3-phosphate [cytosol] -> ADP [cytosol] + H+ [cytosol] + 1,2-dioctadecanoyl-sn-glycerol 3-phosphate [periplasm] + Phosphate [cytosol]
   Genes: k141_65_52

123. Phosphatidate transport via ABC system (n-C18:1, periplasm)
   ATP [cytosol] + H2O [cytosol] + 1,2-dioctadec-11-enoyl-sn-glycerol 3-phosphate [cytosol] -> ADP [cytosol] + H+ [cytosol] + 1,2-dioctadec-11-enoyl-sn-glycerol 3-phosphate [periplasm] + Phosphate [cytosol]
   Genes: k141_65_52

124. Phosphatidylethanolamine transport via ABC system (n-C12:0, periplasm)
   ATP [cytosol] + H2O [cytosol] + Phosphatidylethanolamine (didodecanoyl, n-C12:0) [cytosol] -> ADP [cytosol] + H+ [cytosol] + Phosphatidylethanolamine (didodecanoyl, n-C12:0) [periplasm] + Phosphate [cytosol]
   Genes: k141_65_52

125. Phosphatidylethanolamine transport via ABC system (n-C14:0, periplasm)
   ATP [cytosol] + H2O [cytosol] + Phosphatidylethanolamine (ditetradecanoyl, n-C14:0) [cytosol] -> ADP [cytosol] + H+ [cytosol] + Phosphatidylethanolamine (ditetradecanoyl, n-C14:0) [periplasm] + Phosphate [cytosol]
   Genes: k141_65_52

126. Phosphatidylethanolamine transport via ABC system (n-C14:1, periplasm)
   ATP [cytosol] + H2O [cytosol] + Phosphatidylethanolamine (ditetradec-7-enoyl, n-C14:1) [cytosol] -> ADP [cytosol] + H+ [cytosol] + Phosphatidylethanolamine (ditetradec-7-enoyl, n-C14:1) [periplasm] + Phosphate [cytosol]
   Genes: k141_65_52

127. Phosphatidylethanolamine transport via ABC system (n-C16:1, periplasm)
   ATP [cytosol] + H2O [cytosol] + Phosphatidylethanolamine (dihexadec-9enoyl, n-C16:1) [cytosol] -> ADP [cytosol] + H+ [cytosol] + Phosphatidylethanolamine (dihexadec-9enoyl, n-C16:1) [periplasm] + Phosphate [cytosol]
   Genes: k141_65_52

128. Phosphatidylethanolamine transport via ABC system (n-C18:0, periplasm)
   ATP [cytosol] + H2O [cytosol] + Phosphatidylethanolamine (dioctadecanoyl, n-C18:0) [cytosol] -> ADP [cytosol] + H+ [cytosol] + Phosphatidylethanolamine (dioctadecanoyl, n-C18:0) [periplasm] + Phosphate [cytosol]
   Genes: k141_65_52

129. Phosphatidylethanolamine transport via ABC system (n-C18:1, periplasm)
   ATP [cytosol] + H2O [cytosol] + Phosphatidylethanolamine (dioctadec-11-enoyl, n-C18:1) [cytosol] -> ADP [cytosol] + H+ [cytosol] + Phosphatidylethanolamine (dioctadec-11-enoyl, n-C18:1) [periplasm] + Phosphate [cytosol]
   Genes: k141_65_52

130. Phosphatidylglycerol transport via ABC system (n-C12:0, periplasm)
   ATP [cytosol] + H2O [cytosol] + Phosphatidylglycerol (didodecanoyl, n-C12:0) [cytosol] -> ADP [cytosol] + H+ [cytosol] + Phosphatidylglycerol (didodecanoyl, n-C12:0) [periplasm] + Phosphate [cytosol]
   Genes: k141_65_52

131. Phosphatidylglycerol transport via ABC system (n-C14:0, periplasm)
   ATP [cytosol] + H2O [cytosol] + Phosphatidylglycerol (ditetradecanoyl, n-C14:0) [cytosol] -> ADP [cytosol] + H+ [cytosol] + Phosphatidylglycerol (ditetradecanoyl, n-C14:0) [periplasm] + Phosphate [cytosol]
   Genes: k141_65_52

132. Phosphatidylglycerol transport via ABC system (n-C14:1, periplasm)
   ATP [cytosol] + H2O [cytosol] + Phosphatidylglycerol (ditetradec-7-enoyl, n-C14:1) [cytosol] -> ADP [cytosol] + H+ [cytosol] + Phosphatidylglycerol (ditetradec-7-enoyl, n-C14:1) [periplasm] + Phosphate [cytosol]
   Genes: k141_65_52

133. Phosphatidylglycerol transport via ABC system (n-C16:0, periplasm)
   ATP [cytosol] + H2O [cytosol] + Phosphatidylglycerol (dihexadecanoyl, n-C16:0) [cytosol] -> ADP [cytosol] + H+ [cytosol] + Phosphatidylglycerol (dihexadecanoyl, n-C16:0) [periplasm] + Phosphate [cytosol]
   Genes: k141_65_52

134. Phosphatidylglycerol transport via ABC system (n-C16:1, periplasm)
   ATP [cytosol] + H2O [cytosol] + Phosphatidylglycerol (dihexadec-9-enoyl, n-C16:1) [cytosol] -> ADP [cytosol] + H+ [cytosol] + Phosphatidylglycerol (dihexadec-9-enoyl, n-C16:1) [periplasm] + Phosphate [cytosol]
   Genes: k141_65_52

135. Phosphatidylglycerol transport via ABC system (n-C18:0, periplasm)
   ATP [cytosol] + H2O [cytosol] + Phosphatidylglycerol (dioctadecanoyl, n-C18:0) [cytosol] -> ADP [cytosol] + H+ [cytosol] + Phosphatidylglycerol (dioctadecanoyl, n-C18:0) [periplasm] + Phosphate [cytosol]
   Genes: k141_65_52

136. Phosphatidylglycerol transport via ABC system (n-C18:1, periplasm)
   ATP [cytosol] + H2O [cytosol] + Phosphatidylglycerol (dioctadec-11-enoyl, n-C18:1) [cytosol] -> ADP [cytosol] + H+ [cytosol] + Phosphatidylglycerol (dioctadec-11-enoyl, n-C18:1) [periplasm] + Phosphate [cytosol]
   Genes: k141_65_52

137. Phosphatidylglycerophosphate transport via ABC system (n-C12:0, periplasm)
   ATP [cytosol] + H2O [cytosol] + Phosphatidylglycerophosphate (didodecanoyl, n-C12:0) [cytosol] -> ADP [cytosol] + H+ [cytosol] + Phosphatidylglycerophosphate (didodecanoyl, n-C12:0) [periplasm] + Phosphate [cytosol]
   Genes: k141_65_52

138. Phosphatidylglycerophosphate transport via ABC system (n-C14:0, periplasm)
   ATP [cytosol] + H2O [cytosol] + Phosphatidylglycerophosphate (ditetradecanoyl, n-C14:0) [cytosol] -> ADP [cytosol] + H+ [cytosol] + Phosphatidylglycerophosphate (ditetradecanoyl, n-C14:0) [periplasm] + Phosphate [cytosol]
   Genes: k141_65_52

139. Phosphatidylglycerophosphate transport via ABC system (n-C14:1, periplasm)
   ATP [cytosol] + H2O [cytosol] + Phosphatidylglycerophosphate (ditetradec-7-enoyl, n-C14:1) [cytosol] -> ADP [cytosol] + H+ [cytosol] + Phosphatidylglycerophosphate (ditetradec-7-enoyl, n-C14:1) [periplasm] + Phosphate [cytosol]
   Genes: k141_65_52

140. Phosphatidylglycerophosphate transport via ABC system (n-C16:0, periplasm)
   ATP [cytosol] + H2O [cytosol] + Phosphatidylglycerophosphate (dihexadecanoyl, n-C16:0) [cytosol] -> ADP [cytosol] + H+ [cytosol] + Phosphatidylglycerophosphate (dihexadecanoyl, n-C16:0) [periplasm] + Phosphate [cytosol]
   Genes: k141_65_52

141. Phosphatidylglycerophosphate transport via ABC system (n-C16:1, periplasm)
   ATP [cytosol] + H2O [cytosol] + Phosphatidylglycerophosphate (dihexadec-9-enoyl, n-C16:1) [cytosol] -> ADP [cytosol] + H+ [cytosol] + Phosphatidylglycerophosphate (dihexadec-9-enoyl, n-C16:1) [periplasm] + Phosphate [cytosol]
   Genes: k141_65_52

142. Phosphatidylglycerophosphate transport via ABC system (n-C18:0, periplasm)
   ATP [cytosol] + H2O [cytosol] + Phosphatidylglycerophosphate (dioctadecanoyl, n-C18:0) [cytosol] -> ADP [cytosol] + H+ [cytosol] + Phosphatidylglycerophosphate (dioctadecanoyl, n-C18:0) [periplasm] + Phosphate [cytosol]
   Genes: k141_65_52

143. Phosphatidylglycerophosphate transport via ABC system (n-C18:1, periplasm)
   ATP [cytosol] + H2O [cytosol] + Phosphatidylglycerophosphate (dioctadec-11-enoyl, n-C18:1) [cytosol] -> ADP [cytosol] + H+ [cytosol] + Phosphatidylglycerophosphate (dioctadec-11-enoyl, n-C18:1) [periplasm] + Phosphate [cytosol]
   Genes: k141_65_52

144. Phosphate transport in via three Na+ symporter (periplasm)
   3 Sodium [periplasm] + Phosphate [periplasm] -> 3 Sodium [cytosol] + Phosphate [cytosol]
   Genes: k141_18_20

145. Inorganic diphosphatase (one proton translocation) (periplasm), EC 3.6.1.1
   H2O [cytosol] + Diphosphate [cytosol] -> H+ [periplasm] + 2 Phosphate [cytosol]
   Genes: k141_17_1

146. Propanol transport in via proton symport (periplasm)
   H+ [periplasm] + 1-Propanol [periplasm] -> H+ [cytosol] + 1-Propanol [cytosol]

147. L-Prolinylglycine (Pro-Gly) transport via ABC system (periplasm)
   ATP [cytosol] + H2O [cytosol] + L-Prolinylglycine [periplasm] -> ADP [cytosol] + H+ [cytosol] + Phosphate [cytosol] + L-Prolinylglycine [cytosol]
   Genes: k141_10_13

148. L-proline transport via ABC system (periplasm)
   ATP [cytosol] + H2O [cytosol] + L-Proline [periplasm] -> ADP [cytosol] + H+ [cytosol] + Phosphate [cytosol] + L-Proline [cytosol]
   Genes: k141_119_241 or k141_76_115 or k141_92_37 or (k141_119_240 and k141_119_241)

149. Putrescine transport via ABC system (periplasm), EC 3.6.3.31
   ATP [cytosol] + H2O [cytosol] + Putrescine [periplasm] -> ADP [cytosol] + H+ [cytosol] + Phosphate [cytosol] + Putrescine [cytosol]
   Genes: k141_140_168 or k141_140_170 or (k141_140_168 and k141_140_170) or (k141_140_168 and k141_97_3) or (k141_140_169 and k141_140_170) or (k141_140_168 and k141_140_169 and k141_140_170) or (k141_140_168 and k141_140_169 and k141_65_28) or (k141_140_168 and k141_140_169 and k141_97_3)

150. P methyltoluene passive diffusion
   P-methyltoluene [periplasm] -> P-methyltoluene [cytosol]

151. R 3 Hydroxyphenyl acid transport diffusion C100   periplasm
   3 Hydroxy 10 phenyldecanoic acid [periplasm] <-> 3 Hydroxy 10 phenyldecanoic acid [cytosol]

152. R 3 Hydroxyphenyl acid transport diffusion C50   periplasm
   3 Hydroxy 5 phenylpentanoic acic [periplasm] <-> 3 Hydroxy 5 phenylpentanoic acic [cytosol]

153. R 3 Hydroxyphenyl acid transport diffusion C60   periplasm
   3 Hydroxy 6 phenylhexanoic acid [periplasm] <-> 3 Hydroxy 6 phenylhexanoic acid [cytosol]

154. R 3 Hydroxyphenyl acid transport diffusion C70   periplasm
   3 Hydroxy 7 phenylheptanoic acid [periplasm] <-> 3 Hydroxy 7 phenylheptanoic acid [cytosol]

155. R 3 Hydroxyphenyl acid transport diffusion C80   periplasm
   3 Hydroxy 8 phenyloctanoic acid [periplasm] <-> 3 Hydroxy 8 phenyloctanoic acid [cytosol]

156. R 3 Hydroxyphenyl acid transport diffusion C90   periplasm
   3 Hydroxy 9 phenylnonanoic acid [periplasm] <-> 3 Hydroxy 9 phenylnonanoic acid [cytosol]

157. D-ribose transport via ABC system (periplasm), EC 3.6.3.17
   ATP [cytosol] + H2O [cytosol] + D-Ribose [periplasm] -> ADP [cytosol] + H+ [cytosol] + Phosphate [cytosol] + D-Ribose [cytosol]
   Genes: k141_140_28 or k141_67_124

158. L-rhamnose transport via proton symport (periplasm)
   H+ [periplasm] + L-Rhamnose [periplasm] -> H+ [cytosol] + L-Rhamnose [cytosol]
   Genes: k141_18_126

159. Salmochelin S4 transport via ABC system periplasm
   ATP [cytosol] + H2O [cytosol] + Salmochelin-S4 [cytosol] -> ADP [cytosol] + H+ [cytosol] + Phosphate [cytosol] + Salmochelin-S4 [periplasm]
   Genes: k141_65_52

160. Sulfite transport via ABC system (periplasm)
   ATP [cytosol] + H2O [cytosol] + Sulfite [periplasm] -> ADP [cytosol] + H+ [cytosol] + Phosphate [cytosol] + Sulfite [cytosol]
   Genes: k141_116_8 or k141_97_3

161. Sulfate transport via sodium symport
   Sodium [periplasm] + Sulfate [periplasm] -> Sodium [cytosol] + Sulfate [cytosol]
   Genes: k141_140_76

162. Sucrose transport via PEP:Pyr  (periplasm)
   Phosphoenolpyruvate [cytosol] + Sucrose [periplasm] -> Pyruvate [cytosol] + Sucrose 6-phosphate [cytosol]
   Genes: k141_137_17

163. D-tartrate transport via proton symport (3 H) (periplasm)
   3 H+ [periplasm] + D-tartrate [periplasm] -> 3 H+ [cytosol] + D-tartrate [cytosol]
   Genes: k141_118_88

164. Thymidine transport in via proton symport (periplasm)
   H+ [periplasm] + Thymidine [periplasm] -> H+ [cytosol] + Thymidine [cytosol]
   Genes: k141_46_65

165. L-threonine transport via ABC system (periplasm)
   ATP [cytosol] + H2O [cytosol] + L-Threonine [periplasm] -> ADP [cytosol] + H+ [cytosol] + Phosphate [cytosol] + L-Threonine [cytosol]
   Genes: k141_116_6 or (k141_116_6 and k141_140_28)

166. Trinitrotoluene transport via diffusion  periplasm to cytosol  irreversible
   2 4 6 Trinitrotoluene [periplasm] -> 2 4 6 Trinitrotoluene [cytosol]

167. Toluene transport via diffusion
   Toluene [periplasm] -> Toluene [cytosol]

168. Trehalose transport via PEP:Pyr PTS (periplasm), EC 2.7.1.69
   Phosphoenolpyruvate [cytosol] + Trehalose [periplasm] -> Pyruvate [cytosol] + Alpha,alpha'-Trehalose 6-phosphate [cytosol]
   Genes: k141_137_17

169. Tetracycline transport
   H+ [periplasm] + Tetracycline [periplasm] -> H+ [cytosol] + Tetracycline [cytosol]

170. Uracil transport in via proton symport (periplasm)
   H+ [periplasm] + Uracil [periplasm] -> H+ [cytosol] + Uracil [cytosol]
   Genes: k141_15_76 or k141_86_9

171. Urea transport via facilitate diffusion (periplasm)
   Urea [periplasm] <-> Urea [cytosol]
   Genes: k141_22_45 or k141_38_55

172. Uridine transport in via proton symport (periplasm)
   H+ [periplasm] + Uridine [periplasm] -> H+ [cytosol] + Uridine [cytosol]
   Genes: k141_46_65

173. L-valine transport via ABC system (periplasm)
   ATP [cytosol] + H2O [cytosol] + L-Valine [periplasm] -> ADP [cytosol] + H+ [cytosol] + Phosphate [cytosol] + L-Valine [cytosol]
   Genes: k141_116_6 or k141_92_37 or (k141_116_6 and k141_140_28) or (k141_116_6 and k141_76_115)

174. Xanthine transport in via proton symport (periplasm)
   H+ [periplasm] + Xanthine [periplasm] -> H+ [cytosol] + Xanthine [cytosol]
   Genes: k141_15_76 or k141_86_9

175. Xanthine reversible transport (periplasm)
   Xanthine [periplasm] <-> Xanthine [cytosol]

176. Xanthosine transport via proton symport (periplasm)
   H+ [periplasm] + Xanthosine [periplasm] -> H+ [cytosol] + Xanthosine [cytosol]
   Genes: k141_46_65

177. D-xylose transport in via proton symport (periplasm)
   H+ [periplasm] + D-Xylose [periplasm] -> H+ [cytosol] + D-Xylose [cytosol]
   Genes: k141_52_95 or k141_72_109

178. 4-hydroxybenzoate transport out via antiporter
   4-Hydroxybenzoate [cytosol] + H+ [periplasm] -> 4-Hydroxybenzoate [periplasm] + H+ [cytosol]
   Genes: k141_127_43

179. UHBZ1t LPAREN pp RPAREN
   4-Hydroxybenzoate [periplasm] + H+ [periplasm] -> 4-Hydroxybenzoate [cytosol] + H+ [cytosol]

180. Autoinducer-2 ABC transporter
   ATP [cytosol] + H2O [cytosol] + (2R,4S)-2-methyl-2,3,3,4-tetrahydroxytetrahydrofuran [periplasm] -> ADP [cytosol] + H+ [cytosol] + (2R,4S)-2-methyl-2,3,3,4-tetrahydroxytetrahydrofuran [cytosol] + Phosphate [cytosol]
   Genes: k141_140_28

181. Quorum signal AI-2 exporter
   (2R,4S)-2-methyl-2,3,3,4-tetrahydroxytetrahydrofuran [cytosol] -> (2R,4S)-2-methyl-2,3,3,4-tetrahydroxytetrahydrofuran [periplasm]

182. L-arabinose transport via ABC system (periplasm), EC 3.6.3.17
   L-Arabinose [periplasm] + ATP [cytosol] + H2O [cytosol] -> ADP [cytosol] + L-Arabinose [cytosol] + H+ [cytosol] + Phosphate [cytosol]
   Genes: k141_67_124

183. L-arabinose transport via proton antiport (periplasm)
   L-Arabinose [cytosol] + H+ [periplasm] -> L-Arabinose [periplasm] + H+ [cytosol]
   Genes: k141_8_13

184. L-arabinose transport via proton symport (periplasm)
   L-Arabinose [periplasm] + H+ [periplasm] -> L-Arabinose [cytosol] + H+ [cytosol]
   Genes: k141_52_95

185. Arsenate reversible transport via symport (periplasm)
   Arsenate [periplasm] + H+ [periplasm] -> Arsenate [cytosol] + H+ [cytosol]
   Genes: k141_7_45

186. Arsenate transporter via sodium antiport (periplasm)
   Arsenate [cytosol] + Sodium [periplasm] -> Arsenate [periplasm] + Sodium [cytosol]

187. Lysine/Cadaverine antiporter (periplasm)
   1,5-Diaminopentane [cytosol] + H+ [periplasm] + L-Lysine [periplasm] -> 1,5-Diaminopentane [periplasm] + H+ [cytosol] + L-Lysine [cytosol]

188. L-lysine transport out via proton antiport (cytoplasm to periplasm)
   H+ [periplasm] + L-Lysine [cytosol] -> H+ [cytosol] + L-Lysine [periplasm]
   Genes: k141_52_217

189. Cadmium (Cd+2) transport out via proton antiport (periplasm)
   Cadmium [cytosol] + H+ [periplasm] + Potassium [periplasm] -> Cadmium [periplasm] + H+ [cytosol] + Potassium [cytosol]
   Genes: k141_25_20 or (k141_15_25 and k141_67_126)

190. Ammonium transport out via K+ antiport (periplasm)
   Potassium [cytosol] + Ammonium [periplasm] -> Potassium [periplasm] + Ammonium [cytosol]
   Genes: k141_140_69

191. Cobalt transport out via proton antiporter (periplasm)
   Co2+ [cytosol] + H+ [periplasm] + Potassium [periplasm] -> Co2+ [periplasm] + H+ [cytosol] + Potassium [cytosol]
   Genes: k141_25_20 or (k141_15_25 and k141_67_126)

192. Iron(II) transport out via antiport (periplasm)
   Fe2+ [cytosol] + H+ [periplasm] + Potassium [periplasm] -> Fe2+ [periplasm] + H+ [cytosol] + Potassium [cytosol]
   Genes: k141_25_20 or (k141_15_25 and k141_67_126)

193. Iron (II) transport via ABC system (GTP) (periplasm)
   Fe2+ [periplasm] + GTP [cytosol] + H2O [cytosol] -> Fe2+ [cytosol] + GDP [cytosol] + H+ [cytosol] + Phosphate [cytosol]
   Genes: k141_119_101

194. H+/K+ gastric/non-gastric P-ATPase and ABC ATPase (periplasm), EC 3.6.3.10, 3.6.3.12
   ATP [cytosol] + H2O [cytosol] + Potassium [periplasm] -> ADP [cytosol] + H+ [periplasm] + Potassium [cytosol] + Phosphate [cytosol]
   Genes: k141_117_3 and k141_117_4 and k141_117_5

195. Nickel transport out via antiport (periplasm)
   H+ [periplasm] + Potassium [periplasm] + Nickel [cytosol] -> H+ [cytosol] + Potassium [cytosol] + Nickel [periplasm]
   Genes: k141_25_20 or (k141_15_25 and k141_67_126)

196. Zinc transport out via antiport (periplasm)
   H+ [periplasm] + Potassium [periplasm] + Zinc [cytosol] -> H+ [cytosol] + Potassium [cytosol] + Zinc [periplasm]
   Genes: k141_25_20 or (k141_15_25 and k141_67_126)

197. D-carnitine transport via ABC system (periplasm)
   ATP [cytosol] + D-Carnitine [periplasm] + H2O [cytosol] -> ADP [cytosol] + D-Carnitine [cytosol] + H+ [cytosol] + Phosphate [cytosol]
   Genes: k141_119_240 and k141_119_241

198. L-carnitine/D-carnitine antiporter (periplasm)
   D-Carnitine [cytosol] + L-Carnitine [periplasm] -> D-Carnitine [periplasm] + L-Carnitine [cytosol]

199. Chromate transport via ABC system (periplasm)
   ATP [cytosol] + Chromate [periplasm] + H2O [cytosol] -> ADP [cytosol] + Chromate [cytosol] + H+ [cytosol] + Phosphate [cytosol]
   Genes: k141_116_8 or k141_97_3

200. Chromate transport out via proton antiport (cytoplasm to periplasm)
   Chromate [cytosol] + H+ [periplasm] -> Chromate [periplasm] + H+ [cytosol]
   Genes: k141_119_217 and k141_53_11

201. L-cysteine export via ABC system (cytoplasm to periplasm), EC 3.6.3.21
   ATP [cytosol] + L-Cysteine [cytosol] + H2O [cytosol] -> ADP [cytosol] + L-Cysteine [periplasm] + H+ [cytosol] + Phosphate [cytosol]
   Genes: k141_115_13 or k141_140_108

202. L-cysteine uptake via ABC system (periplasm), EC 3.6.3.21
   ATP [cytosol] + L-Cysteine [periplasm] + H2O [cytosol] -> ADP [cytosol] + L-Cysteine [cytosol] + H+ [cytosol] + Phosphate [cytosol]
   Genes: k141_65_28

203. D-arabinose transport via proton symport (periplasm)
   D Arabinose [periplasm] + H+ [periplasm] -> D Arabinose [cytosol] + H+ [cytosol]
   Genes: k141_52_95

204. D-arabinose transport via proton antiport (periplasm)
   D Arabinose [cytosol] + H+ [periplasm] -> D Arabinose [periplasm] + H+ [cytosol]
   Genes: k141_8_13

205. Glycine betaine transport via ABC system (periplasm)
   ATP [cytosol] + Glycine betaine [periplasm] + H2O [cytosol] -> ADP [cytosol] + Glycine betaine [cytosol] + H+ [cytosol] + Phosphate [cytosol]
   Genes: k141_119_241 or (k141_119_240 and k141_119_241) or (k141_119_239 and k141_119_240 and k141_119_241)

206. Glycine betaine transport via proton antiport (periplasm)
   Glycine betaine [cytosol] + H+ [periplasm] -> Glycine betaine [periplasm] + H+ [cytosol]

207. Glycine transport in via sodium symport (periplasm)
   Glycine [periplasm] + Sodium [periplasm] -> Glycine [cytosol] + Sodium [cytosol]
   Genes: k141_86_6

208. Glycine transport via facillitated diffusion
   Glycine [cytosol] <-> Glycine [periplasm]
   Genes: k141_22_45

209. Guanosine transport in via proton symport (periplasm)
   Guanosine [periplasm] + H+ [periplasm] -> Guanosine [cytosol] + H+ [cytosol]
   Genes: k141_46_65

210. Guanosine transport out via proton antiport (periplasm)
   Guanosine [cytosol] + H+ [periplasm] -> Guanosine [periplasm] + H+ [cytosol]
   Genes: k141_139_5

211. Inosine transport in via proton symport (periplasm)
   H+ [periplasm] + Inosine [periplasm] -> H+ [cytosol] + Inosine [cytosol]
   Genes: k141_46_65

212. Inosine transport out via proton antiport (perisplasm)
   H+ [periplasm] + Inosine [cytosol] -> H+ [cytosol] + Inosine [periplasm]
   Genes: k141_139_5

213. Melibiose transport in via symport (periplasm)
   H+ [periplasm] + Melibiose [periplasm] -> H+ [cytosol] + Melibiose [cytosol]
   Genes: k141_72_109

214. Melibiose transport in via antiport (periplasm)
   H+ [periplasm] + Melibiose [cytosol] -> H+ [cytosol] + Melibiose [periplasm]
   Genes: k141_8_13

215. Manganese transport in via permease (no H+)
   Manganese [cytosol] -> Manganese [periplasm]
   Genes: k141_80_29

216. Manganese (Mn+2) transport in via proton symport (periplasm)
   H+ [periplasm] + Manganese [periplasm] -> H+ [cytosol] + Manganese [cytosol]
   Genes: k141_137_33 or k141_77_42

217. Protoheme transport via ABC system  periplasm to cytosol
   ATP [cytosol] + H2O [cytosol] + Protoheme [periplasm] -> ADP [cytosol] + H+ [cytosol] + Protoheme [cytosol] + Phosphate [cytosol]
   Genes: k141_63_4 and k141_70_143

218. Protoheme transport via ABC system (periplasm), EC 3.6.3.41
   ATP [cytosol] + H2O [cytosol] + Protoheme [cytosol] -> ADP [cytosol] + H+ [cytosol] + Protoheme [periplasm] + Phosphate [cytosol]
   Genes: k141_119_147

219. Spermidine transport via ABC system (periplasm), EC 3.6.3.31
   ATP [cytosol] + H2O [cytosol] + Spermidine [periplasm] -> ADP [cytosol] + H+ [cytosol] + Phosphate [cytosol] + Spermidine [cytosol]
   Genes: k141_140_170 or (k141_140_169 and k141_140_170) or (k141_140_168 and k141_140_169 and k141_140_170)

220. Spermidine transport out via proton antiport (periplasm)
   H+ [periplasm] + Spermidine [cytosol] -> H+ [cytosol] + Spermidine [periplasm]